Phosphonate and phosphinate metabolism in Rhizobium fredii (strain HH103)
Subsystem of Path2Models BMID000000141932, a genome-scale metabolic model of Rhizobium fredii (strain HH103). It holds 6 reactions and 9 genes.
The model assigns no subsystems; reactions are grouped by the KEGG pathway of their KEGG reaction, so a group may be only a fragment of its pathway. Arrows are two-way because the pipeline did not curate directions.

reaction | equation | compartment | EC | gene rule | PMID
MNXR6705_i: Phosphonoacetate phosphonohydrolase | H2O + hydrogen phosphonatoacetate(2-) <-> H(+) + acetate + phosphate | intracellular | 3.11.1.2 | SFHH103_00657 | -
MNXR18463_i: acetyl-CoA:demethylphosphinothricin N-acetyltransferase | H(+) + CoA + N-acetyl demethylphosphinothricin <-> acetyl-CoA(4-) + demethyl-phosphinothricin | intracellular | 2.3.1.- | SFHH103_03262 | -
MNXR61426_i: RXN0-6732.c | H(+) + methylphosphonate + ATP <-> alpha-D-ribose 1-methylphosphonate 5-triphosphate + adenine | intracellular | 2.7.8.37 | SFHH103_05122 or SFHH103_05125 or SFHH103_05126 or SFHH103_05127 | -
MNXR61427_i: RXN0-6733.c | 2 H(+) + diphosphate(3-) + alpha-D-ribose 1-methylphosphonate 5-phosphate <-> alpha-D-ribose 1-methylphosphonate 5-triphosphate + H2O | intracellular | 3.6.1.63 | SFHH103_05722 | -
R10204_i: alpha-D-Ribose 1-methylphosphonate 5-phosphate <=> alpha-D-Ribose-1,2-cyclic-phosphate-5-phosphate + Methane | alpha-D-ribose 1-methylphosphonate 5-phosphate <-> kegg_C20440 + methane | intracellular | 4.7.1.1 | SFHH103_05124 | -
R10205_i: alpha-D-Ribose-1,2-cyclic-phosphate-5-phosphate + H2O <=> D-Ribose 1,5-bisphosphate | kegg_C20440 + H2O <-> alpha-D-ribose 1,5-bisphosphate | intracellular | 3.1.4.55 | SFHH103_01489 | -

Genes: SFHH103_00657, SFHH103_03262, SFHH103_05122, SFHH103_05125, SFHH103_05126, SFHH103_05127, SFHH103_05722, SFHH103_05124, SFHH103_01489